471876.6 (emmamglass/PATHGENN): D-Alanine metabolism
Organism: Streptococcus pyogenes NZ131
3 reactions and 4 genes.
The model file names no subsystems; reactions are grouped by the subsystem or pathway that their identifiers have in BiGG, VMH, KEGG or MetaCyc, so a group may be only a fragment of its pathway.
Identifiers like spg:SpyM3_1563 are KEGG genes, often of other species, which seem to stand in for this genome's matching genes.

- L-Alanine <-> D-Alanine in the cytosol. ALAR (EC 5.1.1.1), encoded by spg:SpyM3_1563.
- ATP + 2 D-Alanine -> ADP + Phosphate + H+ + Ala-Ala in the cytosol. ALAALAr (EC 6.3.2.4), encoded by spy:SPy_1421.
- (Ribitol phosphate)n + ATP + D-Alanine <-> O-D-Alanyl-poly(ribitol phosphate) + PPi + AMP + H+ in the cytosol. D-Alanine:poly(ribitol phosphate) ligase (AMP-forming) (EC 6.1.1.13), encoded by spy:SPy_1310 or soz:Spy49_1037c.

Genes: spg:SpyM3_1563, spy:SPy_1421, spy:SPy_1310, soz:Spy49_1037c